One subsystem of EMBL GEMs Lactobacillus amylolyticus L6, a genome-scale metabolic model of Lactobacillus amylolyticus L6: 3 reactions and 2 genes.
The model file names no subsystems; reactions are grouped by the subsystem or pathway that their identifiers have in BiGG, VMH, KEGG or MetaCyc, so a group may be only a fragment of its pathway.

- ATP + (R)-Glycerate → 3-Phospho-D-glycerate + ADP + H+ in the cytosol. Glycerate kinase (EC 2.7.1.31), encoded by WP_080881523.1.
- Glyoxylate + H+ + Nicotinamide adenine dinucleotide - reduced → Glycolate + Nicotinamide adenine dinucleotide in the cytosol. Glycolate dehydrogenase (NAD) (EC 1.1.1.79), encoded by WP_080881440.1.
- Glyoxylate + H+ + Nicotinamide adenine dinucleotide phosphate - reduced → Glycolate + Nicotinamide adenine dinucleotide phosphate in the cytosol. Glycolate dehydrogenase (NADP) (EC 1.1.1.79), encoded by WP_080881440.1.

Genes: WP_080881523.1, WP_080881440.1

Subsystem: Glyoxylate Metabolism